Dioxin degradation - Novosphingobium sp. P6W
KEGG pathway nov00621
Organism: Novosphingobium sp. P6W (Prokaryotes > Bacteria > Alphaproteobacteria > Novosphingobium)
Genes are placed on KEGG's reference pathway by orthology. The organism may not use every step.
Only part of this genome's gene assignments is listed here.
Class: Metabolism > Xenobiotics biodegradation and metabolism

Reactions
* 2-Hydroxy-2,4-pentadienoate => 4-Hydroxy-2-oxopentanoate. 2-Hydroxy-2,4-pentadienoate + H2O <=> 4-Hydroxy-2-oxopentanoate (R02601, EC 4.2.1.80). Catalysed by 2-keto-4-pentenoate hydratase: TQ38_024195; 2-oxopent-4-enoate/cis-2-oxohex-4-enoate hydratase: TQ38_027295.
* 4-Hydroxy-2-oxopentanoate => Pyruvate + Acetaldehyde. Acetaldehyde + Pyruvate <=> 4-Hydroxy-2-oxopentanoate (R00750, EC 4.1.3.39). Catalysed by 4-hydroxy 2-oxovalerate aldolase: dmpG (TQ38_027305).
* Acetaldehyde => Acetyl-CoA. Acetaldehyde + CoA + NAD+ <=> Acetyl-CoA + NADH + H+ (R00228, EC 1.2.1.10). Catalysed by acetaldehyde dehydrogenase: TQ38_027300.
